Saccharomyces cerevisiae S288c (tkn-tub/bioelectrodynamics): Transport, Mitochondrial
Organism: Saccharomyces cerevisiae S288C
238 reactions.
The model file names no subsystems; reactions are grouped by the subsystem or pathway that their identifiers have in BiGG, VMH, KEGG or MetaCyc, so a group may be only a fragment of its pathway.

1. 2 Dehydro 3 deoxy D arabino heptonate7 phohsphate mitochondrial transport via diffusion
   2 Dehydro 3 deoxy D arabino heptonate 7 phosphate (AUXOSC2dda7p_u) <-> 2 Dehydro 3 deoxy D arabino heptonate 7 phosphate (AUXOSM2dda7p_u)  (AUXOS)

2. 2 Dehydro 3 deoxy D arabino heptonate7 phohsphate mitochondrial transport via diffusion
   2 Dehydro 3 deoxy D arabino heptonate 7 phosphate (PROTSC2dda7p_x) <-> 2 Dehydro 3 deoxy D arabino heptonate 7 phosphate (PROTSM2dda7p_x)  (PROTS)

3. 2 Dehydropantoate mitochondrial transport
   2 Dehydropantoate (AUXOSC2dhp_u) <-> 2 Dehydropantoate (AUXOSM2dhp_u)  (AUXOS)

4. 2 Dehydropantoate mitochondrial transport
   2 Dehydropantoate (PROTSC2dhp_x) <-> 2 Dehydropantoate (PROTSM2dhp_x)  (PROTS)

5. 2 Methylbutanal transport mitochondrial
   2 methylbutyraldehyde (AUXOSC2mbald_u) <-> 2 methylbutyraldehyde (AUXOSM2mbald_u)  (AUXOS)

6. 2 Methylbutanal transport mitochondrial
   2 methylbutyraldehyde (PROTSC2mbald_x) <-> 2 methylbutyraldehyde (PROTSM2mbald_x)  (PROTS)

7. 2 methyl 1 butanol transport mitochondrial
   2 methyl 1 butanol (AUXOSC2mbtoh_u) <-> 2 methyl 1 butanol (AUXOSM2mbtoh_u)  (AUXOS)

8. 2 methyl 1 butanol transport mitochondrial
   2 methyl 1 butanol (PROTSC2mbtoh_x) <-> 2 methyl 1 butanol (PROTSM2mbtoh_x)  (PROTS)

9. 2 methylpropanal transport mitochondrial
   2 methylpropanal (AUXOSC2mppal_u) <-> 2 methylpropanal (AUXOSM2mppal_u)  (AUXOS)

10. 2 methylpropanal transport mitochondrial
   2 methylpropanal (PROTSC2mppal_x) <-> 2 methylpropanal (PROTSM2mppal_x)  (PROTS)

11. 2obut transporter mitochondrial
   2 Oxobutanoate (AUXOSC2obut_u) <-> 2 Oxobutanoate (AUXOSM2obut_u)  (AUXOS)

12. 2obut transporter mitochondrial
   2 Oxobutanoate (PROTSC2obut_x) <-> 2 Oxobutanoate (PROTSM2obut_x)  (PROTS)

13. 2 oxoadipate transport out of mitochondria via diffusion
   2 Oxoadipate (AUXOSM2oxoadp_u) -> 2 Oxoadipate (AUXOSC2oxoadp_u)  (AUXOS)

14. 2 oxoadipate transport out of mitochondria via diffusion
   2 Oxoadipate (PROTSM2oxoadp_x) -> 2 Oxoadipate (PROTSC2oxoadp_x)  (PROTS)

15. 2 phenylethanol reversible transport mitochondrial
   2 phenylethanol (AUXOSM2phetoh_u) <-> 2 phenylethanol (AUXOSC2phetoh_u)  (AUXOS)

16. 2 phenylethanol reversible transport mitochondrial
   2 phenylethanol (PROTSM2phetoh_x) <-> 2 phenylethanol (PROTSC2phetoh_x)  (PROTS)

17. 3 4 hydroxyphenyl pyruvate mitochondrial transport via proton symport
   3 4 Hydroxyphenyl pyruvate (AUXOSC34hpp_u) + H (AUXOSCh_u) <-> 3 4 Hydroxyphenyl pyruvate (AUXOSM34hpp_u) + H (AUXOSMh_u)  (AUXOS)

18. 3 4 hydroxyphenyl pyruvate mitochondrial transport via proton symport
   3 4 Hydroxyphenyl pyruvate (PROTSC34hpp_x) + H (PROTSCh_x) <-> 3 4 Hydroxyphenyl pyruvate (PROTSM34hpp_x) + H (PROTSMh_x)  (PROTS)

19. 2 Isopropylmalate transport diffusion mitochondrial
   3 Carboxy 3 hydroxy 4 methylpentanoate (AUXOSC3c3hmp_u) <-> 3 Carboxy 3 hydroxy 4 methylpentanoate (AUXOSM3c3hmp_u)  (AUXOS)

20. 2 Isopropylmalate transport diffusion mitochondrial
   3 Carboxy 3 hydroxy 4 methylpentanoate (PROTSC3c3hmp_x) <-> 3 Carboxy 3 hydroxy 4 methylpentanoate (PROTSM3c3hmp_x)  (PROTS)

21. 3 Carboxy 4 methyl 2 oxopentanoate transport diffusion mitochondrial
   3 Carboxy 4 methyl 2 oxopentanoate (AUXOSC3c4mop_u) <-> 3 Carboxy 4 methyl 2 oxopentanoate (AUXOSM3c4mop_u)  (AUXOS)

22. 3 Carboxy 4 methyl 2 oxopentanoate transport diffusion mitochondrial
   3 Carboxy 4 methyl 2 oxopentanoate (PROTSC3c4mop_x) <-> 3 Carboxy 4 methyl 2 oxopentanoate (PROTSM3c4mop_x)  (PROTS)

23. 3 Hexaprenyl 4 5 dihydroxybenzoate transport mitochondrial
   3 Hexaprenyl 4 5 dihydroxybenzoate (AUXOSC3dh5hpb_u) <-> 3 Hexaprenyl 4 5 dihydroxybenzoate (AUXOSM3dh5hpb_u)  (AUXOS)

24. 3 Hexaprenyl 4 5 dihydroxybenzoate transport mitochondrial
   3 Hexaprenyl 4 5 dihydroxybenzoate (PROTSC3dh5hpb_x) <-> 3 Hexaprenyl 4 5 dihydroxybenzoate (PROTSM3dh5hpb_x)  (PROTS)

25. 3 methylbutanal transport mitochondrial
   3 Methylbutanal (AUXOSC3mbald_u) <-> 3 Methylbutanal (AUXOSM3mbald_u)  (AUXOS)

26. 3 methylbutanal transport mitochondrial
   3 Methylbutanal (PROTSC3mbald_x) <-> 3 Methylbutanal (PROTSM3mbald_x)  (PROTS)

27. 3 methyl 2 oxobutanoate transport diffusion mitochondrial
   3 Methyl 2 oxobutanoate (AUXOSC3mob_u) <-> 3 Methyl 2 oxobutanoate (AUXOSM3mob_u)  (AUXOS)

28. 3 methyl 2 oxobutanoate transport diffusion mitochondrial
   3 Methyl 2 oxobutanoate (PROTSC3mob_x) <-> 3 Methyl 2 oxobutanoate (PROTSM3mob_x)  (PROTS)

29. 3 Methyl 2 oxopentanoate transport diffusion mitochondrial
   S 3 Methyl 2 oxopentanoate (AUXOSC3mop_u) <-> S 3 Methyl 2 oxopentanoate (AUXOSM3mop_u)  (AUXOS)

30. 3 Methyl 2 oxopentanoate transport diffusion mitochondrial
   S 3 Methyl 2 oxopentanoate (PROTSC3mop_x) <-> S 3 Methyl 2 oxopentanoate (PROTSM3mop_x)  (PROTS)

31. 3 Octaprenyl 4 hydroxybenzoate mitochondrial transport
   3 Hexaprenyl 4 hydroxybenzoate (AUXOSC3ophb_5_u) <-> 3 Hexaprenyl 4 hydroxybenzoate (AUXOSM3ophb_5_u)  (AUXOS)

32. 3 Octaprenyl 4 hydroxybenzoate mitochondrial transport
   3 Hexaprenyl 4 hydroxybenzoate (PROTSC3ophb_5_x) <-> 3 Hexaprenyl 4 hydroxybenzoate (PROTSM3ophb_5_x)  (PROTS)

33. 4 aminobutanal mitochondrial transport via diffusion
   4 Aminobutanal (AUXOSC4abutn_u) <-> 4 Aminobutanal (AUXOSM4abutn_u)  (AUXOS)

34. 4 aminobutanal mitochondrial transport via diffusion
   4 Aminobutanal (PROTSC4abutn_x) <-> 4 Aminobutanal (PROTSM4abutn_x)  (PROTS)

35. 4 aminobutanoate mitochondrial transport via diffusion
   4 Aminobutanoate (AUXOSC4abut_u) <-> 4 Aminobutanoate (AUXOSM4abut_u)  (AUXOS)

36. 4 aminobutanoate mitochondrial transport via diffusion
   4 Aminobutanoate (PROTSC4abut_x) <-> 4 Aminobutanoate (PROTSM4abut_x)  (PROTS)

37. 4 Aminobenzoate mitochondrial transport via diffusion
   4 Aminobenzoate (AUXOSC4abz_u) <-> 4 Aminobenzoate (AUXOSM4abz_u)  (AUXOS)

38. 4 Aminobenzoate mitochondrial transport via diffusion
   4 Aminobenzoate (PROTSC4abz_x) <-> 4 Aminobenzoate (PROTSM4abz_x)  (PROTS)

39. 4 hydroxy 2 oxoglutarate mitochondrial transport via diffusion
   4 Hydroxy 2 oxoglutarate (AUXOSC4h2oglt_u) <-> 4 Hydroxy 2 oxoglutarate (AUXOSM4h2oglt_u)  (AUXOS)

40. 4 hydroxy 2 oxoglutarate mitochondrial transport via diffusion
   4 Hydroxy 2 oxoglutarate (PROTSC4h2oglt_x) <-> 4 Hydroxy 2 oxoglutarate (PROTSM4h2oglt_x)  (PROTS)

41. 4 Hydroxybenzoate mitochondrial transport
   4 Hydroxybenzoate (AUXOSC4hbz_u) <-> 4 Hydroxybenzoate (AUXOSM4hbz_u)  (AUXOS)

42. 4 Hydroxybenzoate mitochondrial transport
   4 Hydroxybenzoate (PROTSC4hbz_x) <-> 4 Hydroxybenzoate (PROTSM4hbz_x)  (PROTS)

43. trans 4 hydroxy L proline mitochondrial transport via diffusion
   trans 4 Hydroxy L proline (AUXOSC4hpro_LT_u) <-> trans 4 Hydroxy L proline (AUXOSM4hpro_LT_u)  (AUXOS)

44. trans 4 hydroxy L proline mitochondrial transport via diffusion
   trans 4 Hydroxy L proline (PROTSC4hpro_LT_x) <-> trans 4 Hydroxy L proline (PROTSM4hpro_LT_x)  (PROTS)

45. acetaldehyde mitochondrial diffusion
   Acetaldehyde (AUXOSMacald_u) <-> Acetaldehyde (AUXOSCacald_u)  (AUXOS)

46. acetaldehyde mitochondrial diffusion
   Acetaldehyde (PROTSMacald_x) <-> Acetaldehyde (PROTSCacald_x)  (PROTS)

47. O acetylcarnintine transport into mitochondria via diffusion
   O Acetylcarnitine (AUXOSCacrn_u) -> O Acetylcarnitine (AUXOSMacrn_u)  (AUXOS)

48. O acetylcarnintine transport into mitochondria via diffusion
   O Acetylcarnitine (PROTSCacrn_x) -> O Acetylcarnitine (PROTSMacrn_x)  (PROTS)

49. acetate transport mitochondrial
   Acetate (AUXOSCac_u) <-> Acetate (AUXOSMac_u)  (AUXOS)

50. acetate transport mitochondrial
   Acetate (PROTSCac_x) <-> Acetate (PROTSMac_x)  (PROTS)

51. adenine reversible transport mitochondria
   Adenine (AUXOSCade_u) <-> Adenine (AUXOSMade_u)  (AUXOS)

52. adenine reversible transport mitochondria
   Adenine (PROTSCade_x) <-> Adenine (PROTSMade_x)  (PROTS)

53. S adenosyl L homocysteine reversible transport mitochondrial
   S Adenosyl L homocysteine (AUXOSCahcys_u) <-> S Adenosyl L homocysteine (AUXOSMahcys_u)  (AUXOS)

54. S adenosyl L homocysteine reversible transport mitochondrial
   S Adenosyl L homocysteine (PROTSCahcys_x) <-> S Adenosyl L homocysteine (PROTSMahcys_x)  (PROTS)

55. Alanine transport from mitochondia to cytoplasm
   L Alanine (AUXOSMala_L_u) -> L Alanine (AUXOSCala_L_u)  (AUXOS)

56. Alanine transport from mitochondia to cytoplasm
   L Alanine (PROTSMala_L_x) -> L Alanine (PROTSCala_L_x)  (PROTS)

57. S Adenosyl L methionine reversible transport mitochondrial
   S Adenosyl L methionine (AUXOSCamet_u) <-> S Adenosyl L methionine (AUXOSMamet_u)  (AUXOS)

58. S Adenosyl L methionine reversible transport mitochondrial
   S Adenosyl L methionine (PROTSCamet_x) <-> S Adenosyl L methionine (PROTSMamet_x)  (PROTS)

59. arginine mitochondrial transport via proton symport
   L Arginine (AUXOSCarg_L_u) + H (AUXOSCh_u) <-> L Arginine (AUXOSMarg_L_u) + H (AUXOSMh_u)  (AUXOS)

60. arginine mitochondrial transport via proton symport
   L Arginine (PROTSCarg_L_x) + H (PROTSCh_x) <-> L Arginine (PROTSMarg_L_x) + H (PROTSMh_x)  (PROTS)

61. asparagine mitochondrial transport via proton transport
   L Asparagine (AUXOSCasn_L_u) + H (AUXOSCh_u) <-> L Asparagine (AUXOSMasn_L_u) + H (AUXOSMh_u)  (AUXOS)

62. asparagine mitochondrial transport via proton transport
   L Asparagine (PROTSCasn_L_x) + H (PROTSCh_x) <-> L Asparagine (PROTSMasn_L_x) + H (PROTSMh_x)  (PROTS)

63. ADPATP transporter mitochondrial
   ADP (AUXOSCadp_u) + H (AUXOSCh_u) + ATP (AUXOSMatp_u) -> ATP (AUXOSCatp_u) + ADP (AUXOSMadp_u) + H (AUXOSMh_u)  (AUXOS)

64. ADPATP transporter mitochondrial
   ADP (PROTSCadp_x) + H (PROTSCh_x) + ATP (PROTSMatp_x) -> ATP (PROTSCatp_x) + ADP (PROTSMadp_x) + H (PROTSMh_x)  (PROTS)

65. citrate transport mitochondrial
   Citrate (AUXOSCcit_u) + Phosphoenolpyruvate (AUXOSMpep_u) <-> Phosphoenolpyruvate (AUXOSCpep_u) + Citrate (AUXOSMcit_u)  (AUXOS)

66. citrate transport mitochondrial
   Citrate (AUXOSCcit_u) + L Malate (AUXOSMmal_L_u) <-> L Malate (AUXOSCmal_L_u) + Citrate (AUXOSMcit_u)  (AUXOS)

67. malate transport mitochondrial
   L Malate (AUXOSCmal_L_u) + Phosphate (AUXOSMpi_u) <-> Phosphate (AUXOSCpi_u) + L Malate (AUXOSMmal_L_u)  (AUXOS)

68. citrate transport mitochondrial
   Citrate (AUXOSCcit_u) + Isocitrate (AUXOSMicit_u) <-> Isocitrate (AUXOSCicit_u) + Citrate (AUXOSMcit_u)  (AUXOS)

69. citrate transport mitochondrial
   Citrate (PROTSCcit_x) + Phosphoenolpyruvate (PROTSMpep_x) <-> Phosphoenolpyruvate (PROTSCpep_x) + Citrate (PROTSMcit_x)  (PROTS)

70. citrate transport mitochondrial
   Citrate (PROTSCcit_x) + L Malate (PROTSMmal_L_x) <-> L Malate (PROTSCmal_L_x) + Citrate (PROTSMcit_x)  (PROTS)

71. malate transport mitochondrial
   L Malate (PROTSCmal_L_x) + Phosphate (PROTSMpi_x) <-> Phosphate (PROTSCpi_x) + L Malate (PROTSMmal_L_x)  (PROTS)

72. citrate transport mitochondrial
   Citrate (PROTSCcit_x) + Isocitrate (PROTSMicit_x) <-> Isocitrate (PROTSCicit_x) + Citrate (PROTSMcit_x)  (PROTS)

73. CO2 transport diffusion mitochondrial
   CO2 (AUXOSCco2_u) <-> CO2 (AUXOSMco2_u)  (AUXOS)

74. CO2 transport diffusion mitochondrial
   CO2 (PROTSCco2_x) <-> CO2 (PROTSMco2_x)  (PROTS)

75. CoA transporter mitochondrial irreversible
   Coenzyme A (AUXOSCcoa_u) -> Coenzyme A (AUXOSMcoa_u)  (AUXOS)

76. CoA transporter mitochondrial irreversible
   Coenzyme A (PROTSCcoa_x) -> Coenzyme A (PROTSMcoa_x)  (PROTS)

77. carnithine acetylcarnithine carrier mitochondrial
   O Acetylcarnitine (AUXOSCacrn_u) + L Carnitine (AUXOSMcrn_u) -> L Carnitine (AUXOSCcrn_u) + O Acetylcarnitine (AUXOSMacrn_u)  (AUXOS)

78. carnithine acetylcarnithine carrier mitochondrial
   O Acetylcarnitine (PROTSCacrn_x) + L Carnitine (PROTSMcrn_x) -> L Carnitine (PROTSCcrn_x) + O Acetylcarnitine (PROTSMacrn_x)  (PROTS)

79. L carnitine transport out of mitochondria via diffusion
   L Carnitine (AUXOSMcrn_u) -> L Carnitine (AUXOSCcrn_u)  (AUXOS)

80. L carnitine transport out of mitochondria via diffusion
   L Carnitine (PROTSMcrn_x) -> L Carnitine (PROTSCcrn_x)  (PROTS)

81. CTPCMP antiport
   CTP (AUXOSCctp_u) + 2 H (AUXOSCh_u) + CMP (AUXOSMcmp_u) -> CMP (AUXOSCcmp_u) + CTP (AUXOSMctp_u) + 2 H (AUXOSMh_u)  (AUXOS)

82. CTPCMP antiport
   CTP (PROTSCctp_x) + 2 H (PROTSCh_x) + CMP (PROTSMcmp_x) -> CMP (PROTSCcmp_x) + CTP (PROTSMctp_x) + 2 H (PROTSMh_x)  (PROTS)

83. dihydroxyacetone phosphate transport mitochondrial
   Dihydroxyacetone phosphate (AUXOSMdhap_u) -> Dihydroxyacetone phosphate (AUXOSCdhap_u)  (AUXOS)

84. dihydroxyacetone phosphate transport mitochondrial
   Dihydroxyacetone phosphate (PROTSMdhap_x) -> Dihydroxyacetone phosphate (PROTSCdhap_x)  (PROTS)

85. dihydrofolate reversible mitochondrial transport
   7 8 Dihydrofolate (AUXOSCdhf_u) <-> 7 8 Dihydrofolate (AUXOSMdhf_u)  (AUXOS)

86. dihydrofolate reversible mitochondrial transport
   7 8 Dihydrofolate (PROTSCdhf_x) <-> 7 8 Dihydrofolate (PROTSMdhf_x)  (PROTS)

87. dhnpt mitochondrial transport
   Dihydroneopterin (AUXOSCdhnpt_u) <-> Dihydroneopterin (AUXOSMdhnpt_u)  (AUXOS)

88. dhnpt mitochondrial transport
   Dihydroneopterin (PROTSCdhnpt_x) <-> Dihydroneopterin (PROTSMdhnpt_x)  (PROTS)

89. Dihydropteroate mitochondrial transport via diffusion
   Dihydropteroate (AUXOSCdhpt_u) <-> Dihydropteroate (AUXOSMdhpt_u)  (AUXOS)

90. Dihydropteroate mitochondrial transport via diffusion
   Dihydropteroate (PROTSCdhpt_x) <-> Dihydropteroate (PROTSMdhpt_x)  (PROTS)

91. D lactate transport mitochondrial
   H (AUXOSCh_u) + D Lactate (AUXOSClac_D_u) <-> H (AUXOSMh_u) + D Lactate (AUXOSMlac_D_u)  (AUXOS)

92. D lactatepyruvate antiport mitochondrial
   D Lactate (AUXOSClac_D_u) + Pyruvate (AUXOSMpyr_u) <-> Pyruvate (AUXOSCpyr_u) + D Lactate (AUXOSMlac_D_u)  (AUXOS)

93. pyruvate mitochondrial transport via proton symport
   H (AUXOSCh_u) + Pyruvate (AUXOSCpyr_u) <-> H (AUXOSMh_u) + Pyruvate (AUXOSMpyr_u)  (AUXOS)

94. D lactate transport mitochondrial
   H (PROTSCh_x) + D Lactate (PROTSClac_D_x) <-> H (PROTSMh_x) + D Lactate (PROTSMlac_D_x)  (PROTS)

95. D lactatepyruvate antiport mitochondrial
   D Lactate (PROTSClac_D_x) + Pyruvate (PROTSMpyr_x) <-> Pyruvate (PROTSCpyr_x) + D Lactate (PROTSMlac_D_x)  (PROTS)

96. pyruvate mitochondrial transport via proton symport
   H (PROTSCh_x) + Pyruvate (PROTSCpyr_x) <-> H (PROTSMh_x) + Pyruvate (PROTSMpyr_x)  (PROTS)

97. L erythro 4 hydroxyglutamate mitochondrial transport via diffusion
   L erythro 4 Hydroxyglutamate (AUXOSCe4hglu_u) <-> L erythro 4 Hydroxyglutamate (AUXOSMe4hglu_u)  (AUXOS)

98. L erythro 4 hydroxyglutamate mitochondrial transport via diffusion
   L erythro 4 Hydroxyglutamate (PROTSCe4hglu_x) <-> L erythro 4 Hydroxyglutamate (PROTSMe4hglu_x)  (PROTS)

99. D erythrose 4 phosphate mtiochondrial transport via diffusion
   D Erythrose 4 phosphate (AUXOSCe4p_u) <-> D Erythrose 4 phosphate (AUXOSMe4p_u)  (AUXOS)

100. D erythrose 4 phosphate mtiochondrial transport via diffusion
   D Erythrose 4 phosphate (PROTSCe4p_x) <-> D Erythrose 4 phosphate (PROTSMe4p_x)  (PROTS)

101. ethanol transport to mitochondria diffusion
   Ethanol (AUXOSCetoh_u) <-> Ethanol (AUXOSMetoh_u)  (AUXOS)

102. ethanol transport to mitochondria diffusion
   Ethanol (PROTSCetoh_x) <-> Ethanol (PROTSMetoh_x)  (PROTS)

103. fatty acyl ACP mitochondrial transport
   Dodecanoyl ACP n C120ACP (AUXOSMddcaACP_u) -> Dodecanoyl ACP n C120ACP (AUXOSCddcaACP_u)  (AUXOS)

104. fatty acyl ACP mitochondrial transport
   Dodecanoyl ACP n C120ACP (PROTSMddcaACP_x) -> Dodecanoyl ACP n C120ACP (PROTSCddcaACP_x)  (PROTS)

105. fatty acyl ACP mitochondrial transport
   Myristoyl ACP n C140ACP (AUXOSMmyrsACP_u) -> Myristoyl ACP n C140ACP (AUXOSCmyrsACP_u)  (AUXOS)

106. fatty acyl ACP mitochondrial transport
   Myristoyl ACP n C140ACP (PROTSMmyrsACP_x) -> Myristoyl ACP n C140ACP (PROTSCmyrsACP_x)  (PROTS)

107. fatty acyl ACP mitochondrial transport
   cis tetradec 7 enoyl acyl carrier protein n C141 (AUXOSMtdeACP_u) -> cis tetradec 7 enoyl acyl carrier protein n C141 (AUXOSCtdeACP_u)  (AUXOS)

108. fatty acyl ACP mitochondrial transport
   cis tetradec 7 enoyl acyl carrier protein n C141 (PROTSMtdeACP_x) -> cis tetradec 7 enoyl acyl carrier protein n C141 (PROTSCtdeACP_x)  (PROTS)

109. fatty acyl ACP mitochondrial transport
   Palmitoyl ACP n C160ACP (AUXOSMpalmACP_u) -> Palmitoyl ACP n C160ACP (AUXOSCpalmACP_u)  (AUXOS)

110. fatty acyl ACP mitochondrial transport
   Palmitoyl ACP n C160ACP (PROTSMpalmACP_x) -> Palmitoyl ACP n C160ACP (PROTSCpalmACP_x)  (PROTS)

111. fatty acyl ACP mitochondrial transport
   cis hexadec 9 enoyl acyl carrier protein n C161 (AUXOSMhdeACP_u) -> cis hexadec 9 enoyl acyl carrier protein n C161 (AUXOSChdeACP_u)  (AUXOS)

112. fatty acyl ACP mitochondrial transport
   cis hexadec 9 enoyl acyl carrier protein n C161 (PROTSMhdeACP_x) -> cis hexadec 9 enoyl acyl carrier protein n C161 (PROTSChdeACP_x)  (PROTS)

113. fatty acyl ACP mitochondrial transport
   Octadecanoyl ACP n C180ACP (AUXOSMocdcaACP_u) -> Octadecanoyl ACP n C180ACP (AUXOSCocdcaACP_u)  (AUXOS)

114. fatty acyl ACP mitochondrial transport
   Octadecanoyl ACP n C180ACP (PROTSMocdcaACP_x) -> Octadecanoyl ACP n C180ACP (PROTSCocdcaACP_x)  (PROTS)

115. fatty acyl ACP mitochondrial transport
   cis octadec 11 enoyl acyl carrier protein n C181 (AUXOSMocteACP_u) -> cis octadec 11 enoyl acyl carrier protein n C181 (AUXOSCocteACP_u)  (AUXOS)

116. fatty acyl ACP mitochondrial transport
   cis octadec 11 enoyl acyl carrier protein n C181 (PROTSMocteACP_x) -> cis octadec 11 enoyl acyl carrier protein n C181 (PROTSCocteACP_x)  (PROTS)

117. fatty acyl ACP mitochondrial transport
   Octadecynoyl ACP n C182ACP (AUXOSMocdcyaACP_u) -> Octadecynoyl ACP n C182ACP (AUXOSCocdcyaACP_u)  (AUXOS)

118. fatty acyl ACP mitochondrial transport
   Octadecynoyl ACP n C182ACP (PROTSMocdcyaACP_x) -> Octadecynoyl ACP n C182ACP (PROTSCocdcyaACP_x)  (PROTS)

119. FADFMN antiport
   Flavin adenine dinucleotide oxidized (AUXOSCfad_u) + FMN (AUXOSMfmn_u) -> FMN (AUXOSCfmn_u) + Flavin adenine dinucleotide oxidized (AUXOSMfad_u)  (AUXOS)

120. FADFMN antiport
   Flavin adenine dinucleotide oxidized (PROTSCfad_x) + FMN (PROTSMfmn_x) -> FMN (PROTSCfmn_x) + Flavin adenine dinucleotide oxidized (PROTSMfad_x)  (PROTS)

121. formate mitochondrial transport
   Formate (AUXOSMfor_u) -> Formate (AUXOSCfor_u)  (AUXOS)

122. formate mitochondrial transport
   Formate (PROTSMfor_x) -> Formate (PROTSCfor_x)  (PROTS)

123. farnesyl diphosphate transport mitochondrial
   Farnesyl diphosphate (AUXOSCfrdp_u) <-> Farnesyl diphosphate (AUXOSMfrdp_u)  (AUXOS)

124. farnesyl diphosphate transport mitochondrial
   Farnesyl diphosphate (PROTSCfrdp_x) <-> Farnesyl diphosphate (PROTSMfrdp_x)  (PROTS)

125. glycoaldehyde mitochondrial transport
   Glycolaldehyde (AUXOSCgcald_u) <-> Glycolaldehyde (AUXOSMgcald_u)  (AUXOS)

126. glycoaldehyde mitochondrial transport
   Glycolaldehyde (PROTSCgcald_x) <-> Glycolaldehyde (PROTSMgcald_x)  (PROTS)

127. L glutamate transport into mitochondria via hydroxide ion antiport
   L Glutamate (AUXOSCglu_L_u) + hydroxide ion HO (AUXOSMoh1_u) -> hydroxide ion HO (AUXOSCoh1_u) + L Glutamate (AUXOSMglu_L_u)  (AUXOS)

128. phosphate transport via hydroxide ion symport mitochondrial
   Phosphate (AUXOSCpi_u) + hydroxide ion HO (AUXOSMoh1_u) <-> hydroxide ion HO (AUXOSCoh1_u) + Phosphate (AUXOSMpi_u)  (AUXOS)

129. L glutamate transport into mitochondria via hydroxide ion antiport
   L Glutamate (PROTSCglu_L_x) + hydroxide ion HO (PROTSMoh1_x) -> hydroxide ion HO (PROTSCoh1_x) + L Glutamate (PROTSMglu_L_x)  (PROTS)

130. phosphate transport via hydroxide ion symport mitochondrial
   Phosphate (PROTSCpi_x) + hydroxide ion HO (PROTSMoh1_x) <-> hydroxide ion HO (PROTSCoh1_x) + Phosphate (PROTSMpi_x)  (PROTS)

131. Glutamate transport uniporter mitochondrial
   L Glutamate (AUXOSCglu_L_u) -> L Glutamate (AUXOSMglu_L_u)  (AUXOS)

132. Glutamate transport uniporter mitochondrial
   L Glutamate (PROTSCglu_L_x) -> L Glutamate (PROTSMglu_L_x)  (PROTS)

133. glycerol 3 phosphate shuttle
   Glycerol 3 phosphate (AUXOSCglyc3p_u) -> Glycerol 3 phosphate (AUXOSMglyc3p_u)  (AUXOS)

134. glycerol 3 phosphate shuttle
   Glycerol 3 phosphate (PROTSCglyc3p_x) -> Glycerol 3 phosphate (PROTSMglyc3p_x)  (PROTS)

135. glycine mitochondrial transport via proton symport
   Glycine (AUXOSCgly_u) + H (AUXOSCh_u) <-> Glycine (AUXOSMgly_u) + H (AUXOSMh_u)  (AUXOS)

136. glycine mitochondrial transport via proton symport
   Glycine (PROTSCgly_x) + H (PROTSCh_x) <-> Glycine (PROTSMgly_x) + H (PROTSMh_x)  (PROTS)

137. guanosine mitochondrial transport via proton symport
   Guanosine (AUXOSCgsn_u) + H (AUXOSCh_u) <-> Guanosine (AUXOSMgsn_u) + H (AUXOSMh_u)  (AUXOS)

138. guanosine mitochondrial transport via proton symport
   Guanosine (PROTSCgsn_x) + H (PROTSCh_x) <-> Guanosine (PROTSMgsn_x) + H (PROTSMh_x)  (PROTS)

139. GTPGDP translocase mitochondrial electroneutral
   GTP (AUXOSCgtp_u) + H (AUXOSCh_u) + GDP (AUXOSMgdp_u) -> GDP (AUXOSCgdp_u) + GTP (AUXOSMgtp_u) + H (AUXOSMh_u)  (AUXOS)

140. GTPGDP translocase mitochondrial electroneutral
   GTP (PROTSCgtp_x) + H (PROTSCh_x) + GDP (PROTSMgdp_x) -> GDP (PROTSCgdp_x) + GTP (PROTSMgtp_x) + H (PROTSMh_x)  (PROTS)

141. guanine mitochondrial transport via diffusion
   Guanine (AUXOSCgua_u) <-> Guanine (AUXOSMgua_u)  (AUXOS)

142. guanine mitochondrial transport via diffusion
   Guanine (PROTSCgua_x) <-> Guanine (PROTSMgua_x)  (PROTS)

143. H2O transport mitochondrial
   H2O (AUXOSCh2o_u) <-> H2O (AUXOSMh2o_u)  (AUXOS)

144. H2O transport mitochondrial
   H2O (PROTSCh2o_x) <-> H2O (PROTSMh2o_x)  (PROTS)

145. all trans hexaprenyl diphosphate transport mitochondrial
   all trans Hexaprenyl diphosphate (AUXOSChexdp_u) <-> all trans Hexaprenyl diphosphate (AUXOSMhexdp_u)  (AUXOS)

146. all trans hexaprenyl diphosphate transport mitochondrial
   all trans Hexaprenyl diphosphate (PROTSChexdp_x) <-> all trans Hexaprenyl diphosphate (PROTSMhexdp_x)  (PROTS)

147. histidine mitochondrial transport via proton symport
   H (AUXOSMh_u) + L Histidine (AUXOSMhis_L_u) <-> H (AUXOSCh_u) + L Histidine (AUXOSChis_L_u)  (AUXOS)

148. histidine mitochondrial transport via proton symport
   H (PROTSMh_x) + L Histidine (PROTSMhis_L_x) <-> H (PROTSCh_x) + L Histidine (PROTSChis_L_x)  (PROTS)

149. Hydroxymethylglutaryl CoA reversible mitochondrial transport
   Hydroxymethylglutaryl CoA (AUXOSChmgcoa_u) <-> Hydroxymethylglutaryl CoA (AUXOSMhmgcoa_u)  (AUXOS)

150. Hydroxymethylglutaryl CoA reversible mitochondrial transport
   Hydroxymethylglutaryl CoA (PROTSChmgcoa_x) <-> Hydroxymethylglutaryl CoA (PROTSMhmgcoa_x)  (PROTS)

151. isoamyl alcohol transport mitochondrial
   Isoamyl alcohol (AUXOSCiamoh_u) <-> Isoamyl alcohol (AUXOSMiamoh_u)  (AUXOS)

152. isoamyl alcohol transport mitochondrial
   Isoamyl alcohol (PROTSCiamoh_x) <-> Isoamyl alcohol (PROTSMiamoh_x)  (PROTS)

153. isobutyl alcohol transport mitochondrial
   isobutyl alcohol (AUXOSCibutoh_u) <-> isobutyl alcohol (AUXOSMibutoh_u)  (AUXOS)

154. isobutyl alcohol transport mitochondrial
   isobutyl alcohol (PROTSCibutoh_x) <-> isobutyl alcohol (PROTSMibutoh_x)  (PROTS)

155. indole 3 acetaldehyde mitochondrial transport via diffusion
   Indole 3 acetaldehyde (AUXOSCid3acald_u) <-> Indole 3 acetaldehyde (AUXOSMid3acald_u)  (AUXOS)

156. indole 3 acetaldehyde mitochondrial transport via diffusion
   Indole 3 acetaldehyde (PROTSCid3acald_x) <-> Indole 3 acetaldehyde (PROTSMid3acald_x)  (PROTS)

157. Isoleucine transport from mitochondria to cytosol
   L Isoleucine (AUXOSMile_L_u) -> L Isoleucine (AUXOSCile_L_u)  (AUXOS)

158. Isoleucine transport from mitochondria to cytosol
   L Isoleucine (PROTSMile_L_x) -> L Isoleucine (PROTSCile_L_x)  (PROTS)

159. indole 3 acetate mitochondrial transport via diffusion
   Indole 3 acetate (AUXOSCind3ac_u) <-> Indole 3 acetate (AUXOSMind3ac_u)  (AUXOS)

160. indole 3 acetate mitochondrial transport via diffusion
   Indole 3 acetate (PROTSCind3ac_x) <-> Indole 3 acetate (PROTSMind3ac_x)  (PROTS)

161. Tryptophol transport mitochondrial
   Indole 3 ethanol (AUXOSCind3eth_u) <-> Indole 3 ethanol (AUXOSMind3eth_u)  (AUXOS)

162. Tryptophol transport mitochondrial
   Indole 3 ethanol (PROTSCind3eth_x) <-> Indole 3 ethanol (PROTSMind3eth_x)  (PROTS)

163. Isopentenyl diphosphate transport mitochondrial
   Isopentenyl diphosphate (AUXOSCipdp_u) <-> Isopentenyl diphosphate (AUXOSMipdp_u)  (AUXOS)

164. Isopentenyl diphosphate transport mitochondrial
   Isopentenyl diphosphate (PROTSCipdp_x) <-> Isopentenyl diphosphate (PROTSMipdp_x)  (PROTS)

165. Lysine mitochondrial transport via proton symport
   H (AUXOSCh_u) + L Lysine (AUXOSClys_L_u) <-> H (AUXOSMh_u) + L Lysine (AUXOSMlys_L_u)  (AUXOS)

166. Lysine mitochondrial transport via proton symport
   H (PROTSCh_x) + L Lysine (PROTSClys_L_x) <-> H (PROTSMh_x) + L Lysine (PROTSMlys_L_x)  (PROTS)

167. L lactate transport mitochondrial
   H (AUXOSCh_u) + L Lactate (AUXOSClac_L_u) <-> H (AUXOSMh_u) + L Lactate (AUXOSMlac_L_u)  (AUXOS)

168. L lactate transport mitochondrial
   H (PROTSCh_x) + L Lactate (PROTSClac_L_x) <-> H (PROTSMh_x) + L Lactate (PROTSMlac_L_x)  (PROTS)

169. methionine mitochondrial transport via proton symport
   H (AUXOSMh_u) + L Methionine (AUXOSMmet_L_u) <-> H (AUXOSCh_u) + L Methionine (AUXOSCmet_L_u)  (AUXOS)

170. methionine mitochondrial transport via proton symport
   H (PROTSMh_x) + L Methionine (PROTSMmet_L_x) <-> H (PROTSCh_x) + L Methionine (PROTSCmet_L_x)  (PROTS)

171. NH3 mitochondrial transport
   Ammonium (AUXOSCnh4_u) <-> Ammonium (AUXOSMnh4_u)  (AUXOS)

172. NH3 mitochondrial transport
   Ammonium (PROTSCnh4_x) <-> Ammonium (PROTSMnh4_x)  (PROTS)

173. NMN mitochondrial transport via proton symport
   H (AUXOSCh_u) + NMN (AUXOSCnmn_u) <-> H (AUXOSMh_u) + NMN (AUXOSMnmn_u)  (AUXOS)

174. NMN mitochondrial transport via proton symport
   H (PROTSCh_x) + NMN (PROTSCnmn_x) <-> H (PROTSMh_x) + NMN (PROTSMnmn_x)  (PROTS)

175. O2 transport diffusion
   O2 (AUXOSCo2_u) <-> O2 (AUXOSMo2_u)  (AUXOS)

176. O2 transport diffusion
   O2 (PROTSCo2_x) <-> O2 (PROTSMo2_x)  (PROTS)

177. oxaloacetate transport mitochondrial
   H (AUXOSCh_u) + Oxaloacetate (AUXOSCoaa_u) <-> H (AUXOSMh_u) + Oxaloacetate (AUXOSMoaa_u)  (AUXOS)

178. oxaloacetate transport mitochondrial
   H (PROTSCh_x) + Oxaloacetate (PROTSCoaa_x) <-> H (PROTSMh_x) + Oxaloacetate (PROTSMoaa_x)  (PROTS)

179. ornithine mitochondrial transport via proton antiport
   H (AUXOSCh_u) + Ornithine (AUXOSMorn_u) <-> Ornithine (AUXOSCorn_u) + H (AUXOSMh_u)  (AUXOS)

180. ornithine mitochondrial transport via proton antiport
   H (PROTSCh_x) + Ornithine (PROTSMorn_x) <-> Ornithine (PROTSCorn_x) + H (PROTSMh_x)  (PROTS)

181. 2 oxodicarboylate transporter mitochondrial
   Oxaloglutarate (AUXOSCoxag_u) + 2 Oxoglutarate (AUXOSMakg_u) <-> 2 Oxoglutarate (AUXOSCakg_u) + Oxaloglutarate (AUXOSMoxag_u)  (AUXOS)

182. 2 oxodicarboylate transporter mitochondrial
   Oxaloglutarate (PROTSCoxag_x) + 2 Oxoglutarate (PROTSMakg_x) <-> 2 Oxoglutarate (PROTSCakg_x) + Oxaloglutarate (PROTSMoxag_x)  (PROTS)

183. Phenylacetaldehyde transport mitochondrial
   Phenylacetaldehyde (AUXOSCpacald_u) <-> Phenylacetaldehyde (AUXOSMpacald_u)  (AUXOS)

184. Phenylacetaldehyde transport mitochondrial
   Phenylacetaldehyde (PROTSCpacald_x) <-> Phenylacetaldehyde (PROTSMpacald_x)  (PROTS)

185. panthetheine 4 phosphate reversible mitochondrial transport
   Pantetheine 4 phosphate (AUXOSCpan4p_u) <-> Pantetheine 4 phosphate (AUXOSMpan4p_u)  (AUXOS)

186. panthetheine 4 phosphate reversible mitochondrial transport
   Pantetheine 4 phosphate (PROTSCpan4p_x) <-> Pantetheine 4 phosphate (PROTSMpan4p_x)  (PROTS)

187. pantothenate mitochondrial transport
   R Pantoate (AUXOSCpant_R_u) <-> R Pantoate (AUXOSMpant_R_u)  (AUXOS)

188. pantothenate mitochondrial transport
   R Pantoate (PROTSCpant_R_x) <-> R Pantoate (PROTSMpant_R_x)  (PROTS)

189. Adenosine 3 5 bisphosphate mitochondrial transport
   Adenosine 3 5 bisphosphate (AUXOSCpap_u) <-> Adenosine 3 5 bisphosphate (AUXOSMpap_u)  (AUXOS)

190. Adenosine 3 5 bisphosphate mitochondrial transport
   Adenosine 3 5 bisphosphate (PROTSCpap_x) <-> Adenosine 3 5 bisphosphate (PROTSMpap_x)  (PROTS)

191. phosphatidate reversible transport mitochondrial yeast specific
   Phosphatidate yeast specific (AUXOSCpa_SC_u) <-> Phosphatidate yeast specific (AUXOSMpa_SC_u)  (AUXOS)

192. phosphatidate reversible transport mitochondrial yeast specific
   Phosphatidate yeast specific (PROTSCpa_SC_x) <-> Phosphatidate yeast specific (PROTSMpa_SC_x)  (PROTS)

193. all trans Pentaprenyl diphosphate transport mitochondrial
   all trans Pentaprenyl diphosphate (AUXOSCpendp_u) <-> all trans Pentaprenyl diphosphate (AUXOSMpendp_u)  (AUXOS)

194. all trans Pentaprenyl diphosphate transport mitochondrial
   all trans Pentaprenyl diphosphate (PROTSCpendp_x) <-> all trans Pentaprenyl diphosphate (PROTSMpendp_x)  (PROTS)

195. phosphatidylethanolamine mitochondrial transport yeast specific
   phosphatidylethanolamine yeast specific (AUXOSCpe_SC_u) <-> phosphatidylethanolamine yeast specific (AUXOSMpe_SC_u)  (AUXOS)

196. phosphatidylethanolamine mitochondrial transport yeast specific
   phosphatidylethanolamine yeast specific (PROTSCpe_SC_x) <-> phosphatidylethanolamine yeast specific (PROTSMpe_SC_x)  (PROTS)

197. Phenylalanine mitochondrial transport via proton symport
   H (AUXOSMh_u) + L Phenylalanine (AUXOSMphe_L_u) <-> H (AUXOSCh_u) + L Phenylalanine (AUXOSCphe_L_u)  (AUXOS)

198. Phenylalanine mitochondrial transport via proton symport
   H (PROTSMh_x) + L Phenylalanine (PROTSMphe_L_x) <-> H (PROTSCh_x) + L Phenylalanine (PROTSCphe_L_x)  (PROTS)

199. phosphate transporter mitochondrial
   H (AUXOSCh_u) + Phosphate (AUXOSCpi_u) <-> H (AUXOSMh_u) + Phosphate (AUXOSMpi_u)  (AUXOS)

200. phosphate transporter mitochondrial
   H (PROTSCh_x) + Phosphate (PROTSCpi_x) <-> H (PROTSMh_x) + Phosphate (PROTSMpi_x)  (PROTS)

201. L proline transport mitochondrial
   L Proline (AUXOSCpro_L_u) <-> L Proline (AUXOSMpro_L_u)  (AUXOS)

202. L proline transport mitochondrial
   L Proline (PROTSCpro_L_x) <-> L Proline (PROTSMpro_L_x)  (PROTS)

203. PRPP reversible transport mitochondrial
   5 Phospho alpha D ribose 1 diphosphate (AUXOSCprpp_u) <-> 5 Phospho alpha D ribose 1 diphosphate (AUXOSMprpp_u)  (AUXOS)

204. PRPP reversible transport mitochondrial
   5 Phospho alpha D ribose 1 diphosphate (PROTSCprpp_x) <-> 5 Phospho alpha D ribose 1 diphosphate (PROTSMprpp_x)  (PROTS)

205. phosphatidylserine mitochondrial transport yeast specific
   phosphatidylserine yeast specific (AUXOSCps_SC_u) <-> phosphatidylserine yeast specific (AUXOSMps_SC_u)  (AUXOS)

206. phosphatidylserine mitochondrial transport yeast specific
   phosphatidylserine yeast specific (PROTSCps_SC_x) <-> phosphatidylserine yeast specific (PROTSMps_SC_x)  (PROTS)

207. Quinolinate reversible mitochondrial transport
   Quinolinate (AUXOSCquln_u) <-> Quinolinate (AUXOSMquln_u)  (AUXOS)

208. Quinolinate reversible mitochondrial transport
   Quinolinate (PROTSCquln_x) <-> Quinolinate (PROTSMquln_x)  (PROTS)

209. Riboflavin reversible mitochondrial transport
   Riboflavin (AUXOSCribflv_u) <-> Riboflavin (AUXOSMribflv_u)  (AUXOS)

210. Riboflavin reversible mitochondrial transport
   Riboflavin (PROTSCribflv_x) <-> Riboflavin (PROTSMribflv_x)  (PROTS)

211. serine mitochondrial transport via proton symport
   H (AUXOSCh_u) + L Serine (AUXOSCser_L_u) <-> H (AUXOSMh_u) + L Serine (AUXOSMser_L_u)  (AUXOS)

212. serine mitochondrial transport via proton symport
   H (PROTSCh_x) + L Serine (PROTSCser_L_x) <-> H (PROTSMh_x) + L Serine (PROTSMser_L_x)  (PROTS)

213. Thiamine diphosphate transport mitochondria
   Thiamine diphosphate (AUXOSCthmpp_u) -> Thiamine diphosphate (AUXOSMthmpp_u)  (AUXOS)

214. Thiamine diphosphate transport mitochondria
   Thiamine diphosphate (PROTSCthmpp_x) -> Thiamine diphosphate (PROTSMthmpp_x)  (PROTS)

215. threonine mitochondrial transport via proton symport
   H (AUXOSCh_u) + L Threonine (AUXOSCthr_L_u) <-> H (AUXOSMh_u) + L Threonine (AUXOSMthr_L_u)  (AUXOS)

216. threonine mitochondrial transport via proton symport
   H (PROTSCh_x) + L Threonine (PROTSCthr_L_x) <-> H (PROTSMh_x) + L Threonine (PROTSMthr_L_x)  (PROTS)

217. tryptophan mitochondrial transport via proton symport
   H (AUXOSCh_u) + L Tryptophan (AUXOSCtrp_L_u) <-> H (AUXOSMh_u) + L Tryptophan (AUXOSMtrp_L_u)  (AUXOS)

218. tryptophan mitochondrial transport via proton symport
   H (PROTSCh_x) + L Tryptophan (PROTSCtrp_L_x) <-> H (PROTSMh_x) + L Tryptophan (PROTSMtrp_L_x)  (PROTS)

219. tyrosine mitochondrial transport via proton symport
   H (AUXOSCh_u) + L Tyrosine (AUXOSCtyr_L_u) <-> H (AUXOSMh_u) + L Tyrosine (AUXOSMtyr_L_u)  (AUXOS)

220. tyrosine mitochondrial transport via proton symport
   H (PROTSCh_x) + L Tyrosine (PROTSCtyr_L_x) <-> H (PROTSMh_x) + L Tyrosine (PROTSMtyr_L_x)  (PROTS)

221. UTPUMP antiport
   2 H (AUXOSCh_u) + UTP (AUXOSCutp_u) + UMP (AUXOSMump_u) -> UMP (AUXOSCump_u) + 2 H (AUXOSMh_u) + UTP (AUXOSMutp_u)  (AUXOS)

222. UTPUMP antiport
   2 H (PROTSCh_x) + UTP (PROTSCutp_x) + UMP (PROTSMump_x) -> UMP (PROTSCump_x) + 2 H (PROTSMh_x) + UTP (PROTSMutp_x)  (PROTS)

223. Valine reversible mitochondrial transport via proton symport
   H (AUXOSCh_u) + L Valine (AUXOSCval_L_u) <-> H (AUXOSMh_u) + L Valine (AUXOSMval_L_u)  (AUXOS)

224. Valine reversible mitochondrial transport via proton symport
   H (PROTSCh_x) + L Valine (PROTSCval_L_x) <-> H (PROTSMh_x) + L Valine (PROTSMval_L_x)  (PROTS)

225. Aspartate glutamate transporter
   L Glutamate (AUXOSCglu_L_u) + L Aspartate (AUXOSMasp_L_u) -> L Aspartate (AUXOSCasp_L_u) + L Glutamate (AUXOSMglu_L_u)  (AUXOS)

226. aspartate mitochondrial transport via proton symport
   L Aspartate (AUXOSCasp_L_u) + H (AUXOSCh_u) <-> L Aspartate (AUXOSMasp_L_u) + H (AUXOSMh_u)  (AUXOS)

227. Aspartate glutamate transporter
   L Glutamate (PROTSCglu_L_x) + L Aspartate (PROTSMasp_L_x) -> L Aspartate (PROTSCasp_L_x) + L Glutamate (PROTSMglu_L_x)  (PROTS)

228. aspartate mitochondrial transport via proton symport
   L Aspartate (PROTSCasp_L_x) + H (PROTSCh_x) <-> L Aspartate (PROTSMasp_L_x) + H (PROTSMh_x)  (PROTS)

229. iron II uptake mitochondrial
   Fe2 (AUXOSCfe2_u) -> Fe2 (AUXOSMfe2_u)  (AUXOS)

230. iron II transport
   Fe2 (AUXOSMfe2_u) -> Fe2 (AUXOSCfe2_u)  (AUXOS)

231. iron II uptake mitochondrial
   Fe2 (PROTSCfe2_x) -> Fe2 (PROTSMfe2_x)  (PROTS)

232. iron II transport
   Fe2 (PROTSMfe2_x) -> Fe2 (PROTSCfe2_x)  (PROTS)

233. fumarate reductase cytosolicmitochondrial
   Fumarate + Flavin adenine dinucleotide reduced -> Succinate + Flavin adenine dinucleotide oxidized  (AUXOS)

234. succinate transport mitochondrial
   Succinate (AUXOSCsucc_u) + Phosphate (AUXOSMpi_u) -> Phosphate (AUXOSCpi_u) + Succinate (AUXOSMsucc_u)  (AUXOS)

235. succinate fumarate transport mitochondrial
   Succinate (AUXOSCsucc_u) + Fumarate (AUXOSMfum_u) -> Fumarate (AUXOSCfum_u) + Succinate (AUXOSMsucc_u)  (AUXOS)

236. fumarate reductase cytosolicmitochondrial
   Fumarate + Flavin adenine dinucleotide reduced -> Succinate + Flavin adenine dinucleotide oxidized  (PROTS)

237. succinate transport mitochondrial
   Succinate (PROTSCsucc_x) + Phosphate (PROTSMpi_x) -> Phosphate (PROTSCpi_x) + Succinate (PROTSMsucc_x)  (PROTS)

238. succinate fumarate transport mitochondrial
   Succinate (PROTSCsucc_x) + Fumarate (PROTSMfum_x) -> Fumarate (PROTSCfum_x) + Succinate (PROTSMsucc_x)  (PROTS)